Gut microbiome atlas model msp_0436: Histidine metabolism
Organism: Blautia obeum (metagenomic species pangenome msp_0436)
12 reactions.
The model file names no subsystems; reactions are grouped by the subsystem or pathway that their identifiers have in BiGG, VMH, KEGG or MetaCyc, so a group may be only a fragment of its pathway.

1. 1-(5-Phospho-D-ribosyl)-ATP:pyrophosphate phosphoribosyl-transferase (rxn00789), EC 2.4.2.17
   ATP + PRPP → PPi + Phosphoribosyl-ATP  (cytosol)

2. Phosphoribosyl-ATP pyrophosphohydrolase (rxn02834), EC 3.6.1.31
   H2O + Phosphoribosyl-ATP → PPi + Phosphoribosyl-AMP  (cytosol)

3. 1-(5-phospho-D-ribosyl)-AMP 1,6-hydrolase (rxn02835), EC 3.5.4.19
   H2O + Phosphoribosyl-AMP ⇌ phosphoribosylformiminoaicar-phosphate  (cytosol)

4. N-(5'-Phospho-D-ribosylformimino)-5-amino-1- (rxn03175), EC 5.3.1.16
   phosphoribosylformiminoaicar-phosphate ⇌ phosphoribulosylformimino-AICAR-phosphate  (cytosol)

5. Imidazole-glycerol-3-phosphate synthase (rxn03135), EC 2.4.2.-, 4.1.3.-, 4.3.2.10
   L-Glutamine + phosphoribulosylformimino-AICAR-phosphate → L-Glutamate + H+ + D-erythro-imidazol-glycerol-phosphate + AICAR  (cytosol)

6. 5-Formiminotetrahydrofolate:L-glutamate N-formiminotransferase (rxn01641), EC 2.1.2.5
   L-Glutamate + 5-Formiminotetrahydrofolate ⇌ Tetrahydrofolate + N-Formimino-L-glutamate  (cytosol)

7. 5-Amino-2-oxopentanoate:2-oxoglutarate aminotransferase (rxn02320), EC 2.6.1.9
   2-Oxoglutarate + L-histidinol-phosphate ⇌ L-Glutamate + imidazole acetol-phosphate  (cytosol)

8. D-erythro-1-(Imidazol-4-yl)glycerol 3-phosphate hydro-lyase (rxn02473), EC 4.2.1.19
   D-erythro-imidazol-glycerol-phosphate → H2O + imidazole acetol-phosphate  (cytosol)

9. L-Histidine:beta-alanine ligase (AMP-forming) (rxn00864), EC 6.3.2.11
   ATP + beta-Alanine + L-Histidine → PPi + AMP + Carnosine  (cytosol)

10. L-Histidinol-phosphate phosphohydrolase (rxn02160), EC 3.1.3.15
   H2O + L-histidinol-phosphate → Phosphate + H+ + L-Histidinol  (cytosol)

11. N(pai)-Methyl-L-histidine:beta-alanine ligase (AMP-forming) (rxn02352), EC 3.4.13.20, 6.3.2.11
   ATP + beta-Alanine + 1-Methylhistidine → PPi + AMP + Anserine  (cytosol)

12. Imidazole acetaldehyde:NAD+ oxidoreductase (rxn02853), EC 1.2.1.3
   H2O + NAD + Imidazole acetaldehyde → NADH + 2 H+ + 4-Imidazoleacetate  (cytosol)